N-acetyl-D-galactosamine degradation in an organism that the file does not name
Subsystem of halo_metacyc_kegg (Halo-GEM), a genome-scale metabolic model of an organism that the file does not name. It holds 3 reactions and 3 genes.

1. N-acetylgalactosamine-6-phosphate deacetylase;N-acetylglucosamine-6-phosphate deacetylase (3.5.1.80-RXN), EC 3.5.1.25
   N-acetyl-D-galactosamine 6-phosphate + H2O => acetate + D-Galactosamine 6-phosphate  (system)
   Genes: TD01GL001069

2. tagatose-6-phosphate kinase;6-phosphotagatose kinase;D-tagatose-6-phosphate kinase (TAGAKIN-RXN), EC 2.7.1.144
   ATP + D-tagatofuranose 6-phosphate => ADP + H+ + D-tagatofuranose 1,6-bisphosphate  (system)
   Genes: TD01GL002038

3. tagatose-1,6-bisphosphate aldolase;D-tagatose-1,6-diphosphate aldolase;D-tagatose-1,6-bisphosphate aldolase (TAGAALDOL-RXN), EC 4.1.2.40
   D-tagatofuranose 1,6-bisphosphate => glycerone phosphate + D-glyceraldehyde 3-phosphate  (system)
   Genes: TD01GL000048